Carnitine shuttle (peroxisomal) in Homo sapiens
Subsystem of HOP62 (SysBioChalmers/EnzymeConstrained_humanModels), a genome-scale metabolic model of Homo sapiens. It holds 8 reactions and 6 genes.

reaction | equation | compartment | EC | gene rule | PMID
HMR_3027 | L-carnitine [cytosol] + malonyl-carnitin [peroxisome] <-> L-carnitine [peroxisome] + malonyl-carnitin [cytosol] | several | - | - | 14598172, 18406340, 6361812, 8132483, 1735445, 1988962, 2351134, 2355017, 7892212
HMR_3028 | CoA + malonyl-carnitin <-> L-carnitine + malonyl-CoA | peroxisome | 2.3.1.21 | CPT1A or CPT1B | 1735445, 1988962, 2355017, 6361812, 7892212
HMR_3029 | L-carnitine [cytosol] + O-acetylcarnitine [peroxisome] <-> L-carnitine [peroxisome] + O-acetylcarnitine [cytosol] | several | - | CRAT | 14598172, 1735445, 18406340, 1988962, 2351134, 2355017, 6361812, 7892212, 8132483
HMR_3030 | CoA + O-acetylcarnitine <-> acetyl-CoA + L-carnitine | peroxisome | 2.3.1.7 | CRAT | 2351134, 12562770, 14598172, 6361812, 8132483
HMR_3033 | L-carnitine [cytosol] + L-octanoylcarnitine [peroxisome] <-> L-carnitine [peroxisome] + L-octanoylcarnitine [cytosol] | several | - | SLC25A20 or SLC25A29 | 14598172, 18406340, 6361812, 8132483, 1735445, 1988962, 2351134, 2355017, 7892212
HMR_3034 | CoA + L-octanoylcarnitine <-> L-carnitine + octanoyl-CoA | peroxisome | 2.3.1.137 | CROT | 1735445, 1988962, 2355017, 6361812, 7892212
HMR_3035 | L-carnitine [cytosol] + O-propanoylcarnitine [peroxisome] <-> L-carnitine [peroxisome] + O-propanoylcarnitine [cytosol] | several | - | SLC25A20 or SLC25A29 | -
HMR_3037 | CoA + O-propanoylcarnitine <-> L-carnitine + propanoyl-CoA | peroxisome | 2.3.1.137 | CRAT | 2351134, 12562770

Genes: CPT1A, CPT1B, CRAT, SLC25A20, SLC25A29, CROT